AGORA 1.03 Capnocytophaga granulosa ATCC 51502: Phenylalanine metabolism
Organism: Capnocytophaga granulosa ATCC 51502
10 reactions and 10 genes.

- D-Erythrose 4-phosphate + Water + Phosphoenolpyruvate => 2-Dehydro-3-deoxy-D-arabino-heptonate 7-phosphate + hydrogenphosphate in the cytosol. 3-deoxy-D-arabino-heptulosonate 7-phosphate synthetase (EC 2.5.1.54), encoded by unknown gene and g.32240.CDS.2235 and unknown gene.
- 2-Dehydro-3-deoxy-D-arabino-heptonate 7-phosphate => 3-Dehydroquinate + hydrogenphosphate in the cytosol. 3-dehydroquinate synthase (EC 4.2.3.4), encoded by g.32240.CDS.444.
- 3-Dehydroquinate => 3-Dehydroshikimate + Water in the cytosol. 3-dehydroquinate dehydratase, irreversible (EC 4.2.1.10), encoded by g.32240.CDS.543.
- 3-Dehydroshikimate + proton + Nicotinamide adenine dinucleotide phosphate - reduced <=> Nicotinamide adenine dinucleotide phosphate + Shikimate in the cytosol. shikimate dehydrogenase (EC 1.1.1.25, 1.1.1.282), encoded by g.32240.CDS.1593.
- ATP + Shikimate => ADP + proton + Shikimate 5-phosphate in the cytosol. shikimate kinase (EC 2.7.1.71), encoded by 641143.3.peg.2295.
- Phosphoenolpyruvate + Shikimate 5-phosphate <=> 5-O-(1-Carboxyvinyl)-3-phosphoshikimate + hydrogenphosphate in the cytosol. 3-phosphoshikimate 1-carboxyvinyltransferase (EC 2.5.1.19), encoded by 641143.3.peg.995.
- 5-O-(1-Carboxyvinyl)-3-phosphoshikimate => chorismate + hydrogenphosphate in the cytosol. chorismate synthase (EC 4.2.3.5), encoded by 641143.3.peg.566.
- chorismate => Prephenate in the cytosol. chorismate mutase (EC 5.4.99.5), encoded by 641143.3.peg.2097.
- L-Arogenate + Oxaloacetate <=> L-aspartate(1-) + Prephenate in the cytosol. L-arogenate:2-oxoglutarate aminotransferase, encoded by 641143.3.peg.1889.
- proton + Prephenate => carbon dioxide + Water + keto-phenylpyruvate in the cytosol. prephenate dehydratase (EC 4.2.1.51, 4.2.1.91), encoded by 641143.3.peg.1966.

Genes: 641143.3.peg.2097, 641143.3.peg.566, g.32240.CDS.2235, g.32240.CDS.444, g.32240.CDS.543, 641143.3.peg.1889, 641143.3.peg.1966, 641143.3.peg.995, g.32240.CDS.1593, 641143.3.peg.2295